Exchange and demand reactions in an organism or community that the file does not name
Subsystem of 2015_04_16_model (marichards/methanococcus), a genome-scale metabolic model of an organism or community that the file does not name. It holds 48 reactions.

Boundary reactions, extracellular space, both ways: Mg; Phosphate; K; Fe2; Cl-; Co2; Thiamin; fe3; H2O; CO2; Zn2; Nicotinamide_ribonucleotide; Folate; Cu2; Mn2; Ca2; octadecenoate; NH3; H2S; Ni2.
Boundary reactions, extracellular space, leaves the system: H; Nitrate; Na; L-Proline; Taurine; BET; HYXN; Cytosine; Uracil; Urea; ddca; Spermine; Dephospho-CoA; Cobinamide; Octadecanoate (n-C18:0); Oxidized_glutathione; Myristic_acid; Acetate; N2.
Boundary reactions, extracellular space, closed by default: L-Glutamine; Formate; L-Alanine; D-Alanine.
Boundary reactions, cytosol, leaves the system: glycogenn-1; Biomass; EX_Methane.
Boundary reactions, cytosol, enters the system: H2.
Boundary reactions, cytosol, both ways: Hydroxypyruvaldehyde_phosphate.